One subsystem of AGORA2 Klebsiella pneumoniae UHKPC24, a genome-scale metabolic model of Klebsiella pneumoniae UHKPC24, version 2.01: 3 reactions and 4 genes.
Reactions are grouped by the subsystem they have in other AGORA2 strains.

- Glycodeoxycholic Acid + H2O => deoxycholic acid + Glycine + H+ in the periplasm. Glycodeoxycholate hydrolysis by bile salt hydrolase (EC 3.5.1.24), periplasmatic, no gene assigned.
- 3alpha,7alpha,12alpha,24-Tetrahydroxy-5beta-cholestanoyl-CoA + NAD+ <=> 3alpha,7alpha,12alpha-trihydroxy-24-oxo-5beta-cholestan-26-oyl-CoA(4-) + H+ + NADH in the cytoplasm. rxn03289, encoded by WP_071526697.1 or HK35_RS15380 or HK35_RS10300 or HK35_RS07865.
- H2O + Taurodeoxycholic acid => deoxycholic acid + Taurine in the periplasm. Taurodeoxycholate hydrolysis by bile salt hydrolase (EC 3.5.1.24), periplasmatic, no gene assigned.

Subsystem: Bile acid metabolism